A KEGG organism pathway
Organism: Mycetohabitans rhizoxinica (Prokaryotes > Bacteria > Betaproteobacteria > Mycetohabitans)
The steps and any description are KEGG's general ones. This genome's genes are matched to them by orthology.

[Reaction sequence 1]
(1) Pyruvate => (S)-2-Acetolactate. (S)-2-Acetolactate + CO2 <=> 2 Pyruvate (R00226, EC 2.2.1.6). Catalysed by acetolactate synthase I/II/III large subunit: RBRH_02508; acetolactate synthase I/III small subunit: RBRH_02510.
(2) (S)-2-Acetolactate <=> 3-Hydroxy-3-methyl-2-oxobutanoic acid (R05071, EC 1.1.1.86). Catalysed by ketol-acid reductoisomerase: RBRH_02511.
(3) 3-Hydroxy-3-methyl-2-oxobutanoic acid => (R)-2,3-Dihydroxy-3-methylbutanoate. (R)-2,3-Dihydroxy-3-methylbutanoate + NADP+ <=> 3-Hydroxy-3-methyl-2-oxobutanoic acid + NADPH + H+ (R04440, EC 1.1.1.86). Catalysed by ketol-acid reductoisomerase: RBRH_02511.
* Alternative to steps 2-3: (S)-2-Acetolactate => (R)-2,3-Dihydroxy-3-methylbutanoate. (R)-2,3-Dihydroxy-3-methylbutanoate + NADP+ <=> (S)-2-Acetolactate + NADPH + H+ (R04439, EC 1.1.1.86). Catalysed by ketol-acid reductoisomerase: RBRH_02511.
(4) (R)-2,3-Dihydroxy-3-methylbutanoate => 3-Methyl-2-oxobutanoic acid. (R)-2,3-Dihydroxy-3-methylbutanoate <=> 3-Methyl-2-oxobutanoic acid + H2O (R04441, EC 4.2.1.9). Catalysed by dihydroxy-acid dehydratase: RBRH_03148, RBRH_04033.
(5) 3-Methyl-2-oxobutanoic acid <=> L-Valine. L-Valine + 2-Oxoglutarate <=> 3-Methyl-2-oxobutanoic acid + L-Glutamate (R01214, EC 2.6.1.42). Catalysed by branched-chain amino acid aminotransferase: RBRH_01318.
(6) New starting compound: 2-Oxobutanoate => (S)-2-Aceto-2-hydroxybutanoate. Pyruvate + 2-Oxobutanoate <=> (S)-2-Aceto-2-hydroxybutanoate + CO2 (R08648, EC 2.2.1.6). Catalysed by acetolactate synthase I/II/III large subunit: RBRH_02508; acetolactate synthase I/III small subunit: RBRH_02510.
(7) (S)-2-Aceto-2-hydroxybutanoate <=> (R)-3-Hydroxy-3-methyl-2-oxopentanoate (R05069, EC 1.1.1.86). Catalysed by ketol-acid reductoisomerase: RBRH_02511.
(8) (R)-3-Hydroxy-3-methyl-2-oxopentanoate => (R)-2,3-Dihydroxy-3-methylpentanoate. (R)-2,3-Dihydroxy-3-methylpentanoate + NADP+ <=> (R)-3-Hydroxy-3-methyl-2-oxopentanoate + NADPH + H+ (R05068, EC 1.1.1.86). Catalysed by ketol-acid reductoisomerase: RBRH_02511.
(9) (R)-2,3-Dihydroxy-3-methylpentanoate => (S)-3-Methyl-2-oxopentanoic acid. (R)-2,3-Dihydroxy-3-methylpentanoate <=> (S)-3-Methyl-2-oxopentanoic acid + H2O (R05070, EC 4.2.1.9). Catalysed by dihydroxy-acid dehydratase: RBRH_03148, RBRH_04033.
(10) (S)-3-Methyl-2-oxopentanoic acid <=> L-Isoleucine. L-Isoleucine + 2-Oxoglutarate <=> (S)-3-Methyl-2-oxopentanoic acid + L-Glutamate (R02199, EC 2.6.1.42). Catalysed by branched-chain amino acid aminotransferase: RBRH_01318.

[Reaction sequence 2]
(1) Oxaloacetate + Acetyl-CoA => Citrate. Citrate + CoA <=> Acetyl-CoA + H2O + Oxaloacetate (R00351, EC 2.3.3.1, 2.3.3.5). Catalysed by citrate synthase: RBRH_00175; 2-methylcitrate synthase: RBRH_00392.
(2) Citrate => Isocitrate. Citrate <=> cis-Aconitate + H2O (R01325, EC 4.2.1.3). Catalysed by aconitate hydratase A / 2-methylisocitrate dehydratase: RBRH_00163. Then: Isocitrate <=> cis-Aconitate + H2O (R01900, EC 4.2.1.3). Catalysed by aconitate hydratase A / 2-methylisocitrate dehydratase: RBRH_00163. Alternatively: Citrate <=> Isocitrate (R01324, EC 4.2.1.3). Catalysed by aconitate hydratase A / 2-methylisocitrate dehydratase: RBRH_00163.
(3) Isocitrate => 2-Oxoglutarate. Isocitrate + NADP+ <=> Oxalosuccinate + NADPH + H+ (R01899, EC 1.1.1.42). Catalysed by isocitrate dehydrogenase: RBRH_00946. Then: Oxalosuccinate <=> 2-Oxoglutarate + CO2 (R00268, EC 1.1.1.42). Catalysed by isocitrate dehydrogenase: RBRH_00946. Alternatively: Isocitrate + NADP+ <=> 2-Oxoglutarate + CO2 + NADPH + H+ (R00267, EC 1.1.1.42). Catalysed by isocitrate dehydrogenase: RBRH_00946.

[Reaction sequence 3]
(1) L-Glutamate => N-Acetyl-L-glutamate. Acetyl-CoA + L-Glutamate <=> CoA + N-Acetyl-L-glutamate (R00259, EC 2.3.1.1). Catalysed by glutamate N-acetyltransferase / amino-acid N-acetyltransferase: RBRH_03246; amino-acid N-acetyltransferase: RBRH_00328.
(2) N-Acetyl-L-glutamate => N-Acetyl-L-glutamate 5-phosphate. ATP + N-Acetyl-L-glutamate <=> ADP + N-Acetyl-L-glutamate 5-phosphate (R02649, EC 2.7.2.8). Catalysed by acetylglutamate kinase: RBRH_00991.
(3) N-Acetyl-L-glutamate 5-phosphate => N-Acetyl-L-glutamate 5-semialdehyde. N-Acetyl-L-glutamate 5-semialdehyde + Orthophosphate + NADP+ <=> N-Acetyl-L-glutamate 5-phosphate + NADPH + H+ (R03443, EC 1.2.1.38). Catalysed by N-acetyl-gamma-glutamyl-phosphate reductase: RBRH_00370.
(4) N-Acetyl-L-glutamate 5-semialdehyde => N-Acetylornithine. N-Acetylornithine + 2-Oxoglutarate <=> N-Acetyl-L-glutamate 5-semialdehyde + L-Glutamate (R02283, EC 2.6.1.11). Catalysed by acetylornithine/N-succinyldiaminopimelate aminotransferase: RBRH_00911.
(5) N-Acetylornithine => L-Ornithine. N-Acetylornithine + H2O <=> Acetate + L-Ornithine (R00669, EC 3.5.1.16). Catalysed by acetylornithine deacetylase: RBRH_03397. Alternatively: N-Acetylornithine + L-Glutamate <=> L-Ornithine + N-Acetyl-L-glutamate (R02282, EC 2.3.1.35). Catalysed by glutamate N-acetyltransferase / amino-acid N-acetyltransferase: RBRH_03246.

[Reaction sequence 4]
(1) 3-Methyl-2-oxobutanoic acid + Acetyl-CoA => alpha-Isopropylmalate. alpha-Isopropylmalate + CoA <=> Acetyl-CoA + 3-Methyl-2-oxobutanoic acid + H2O (R01213, EC 2.3.3.13). Catalysed by 2-isopropylmalate synthase: RBRH_00196, RBRH_02514.
(2) alpha-Isopropylmalate => (2R,3S)-3-Isopropylmalate. alpha-Isopropylmalate <=> 2-Isopropylmaleate + H2O (R03968, EC 4.2.1.33). Catalysed by 3-isopropylmalate/(R)-2-methylmalate dehydratase large subunit: RBRH_00176; 3-isopropylmalate/(R)-2-methylmalate dehydratase small subunit: RBRH_00178. Then: (2R,3S)-3-Isopropylmalate <=> 2-Isopropylmaleate + H2O (R04001, EC 4.2.1.33). Catalysed by 3-isopropylmalate/(R)-2-methylmalate dehydratase large subunit: RBRH_00176; 3-isopropylmalate/(R)-2-methylmalate dehydratase small subunit: RBRH_00178.
(3) (2R,3S)-3-Isopropylmalate => 4-Methyl-2-oxopentanoate. (2R,3S)-3-Isopropylmalate + NAD+ <=> (2S)-2-Isopropyl-3-oxosuccinate + NADH + H+ (R04426, EC 1.1.1.85). Catalysed by 3-isopropylmalate dehydrogenase: RBRH_00179. Then: 4-Methyl-2-oxopentanoate + CO2 <=> (2S)-2-Isopropyl-3-oxosuccinate (R01652). Non-enzymatic.

[Reaction sequence 5 (genes listed for only part of it)]
(1) L-Aspartate => 4-Phospho-L-aspartate. ATP + L-Aspartate <=> ADP + 4-Phospho-L-aspartate (R00480, EC 2.7.2.4). Catalysed by aspartate kinase: RBRH_03956.
(2) 4-Phospho-L-aspartate => L-Aspartate 4-semialdehyde. L-Aspartate 4-semialdehyde + Orthophosphate + NADP+ <=> 4-Phospho-L-aspartate + NADPH + H+ (R02291, EC 1.2.1.11). Catalysed by aspartate-semialdehyde dehydrogenase: RBRH_00180.
(3) L-Aspartate 4-semialdehyde => L-2,4-Diaminobutanoate. L-Glutamate + L-Aspartate 4-semialdehyde <=> 2-Oxoglutarate + L-2,4-Diaminobutanoate (R06977, EC 2.6.1.76). Catalysed by diaminobutyrate-2-oxoglutarate transaminase: RBRH_00559.
(4) L-2,4-Diaminobutanoate => N(gamma)-Acetyldiaminobutyrate. Reaction R06978. No gene is listed for this step.
(5) N(gamma)-Acetyldiaminobutyrate => Ectoine. Reaction R06979. No gene is listed for this step.

[Reaction sequence 6 (genes listed for only part of it)]
(1) Pyruvate => (R)-2-Methylmalate. Reaction R07399. No gene is listed for this step.
(2) (R)-2-Methylmalate => 2-Methylmaleate. (R)-2-Methylmalate <=> 2-Methylmaleate + H2O (R03896, EC 4.2.1.35). Catalysed by 3-isopropylmalate/(R)-2-methylmalate dehydratase large subunit: RBRH_00176; 3-isopropylmalate/(R)-2-methylmalate dehydratase small subunit: RBRH_00178.
(3) 2-Methylmaleate => D-erythro-3-Methylmalate. 2-Methylmaleate + H2O <=> D-erythro-3-Methylmalate (R03898, EC 4.2.1.35). Catalysed by 3-isopropylmalate/(R)-2-methylmalate dehydratase large subunit: RBRH_00176; 3-isopropylmalate/(R)-2-methylmalate dehydratase small subunit: RBRH_00178.
(4) D-erythro-3-Methylmalate => 2-Oxobutanoate. 2-Oxobutanoate + CO2 + NADH + H+ <=> D-erythro-3-Methylmalate + NAD+ (R00994, EC 1.1.1.85). Catalysed by 3-isopropylmalate dehydrogenase: RBRH_00179.

[Further reactions]
* 2-Oxoglutarate <=> L-Glutamate. L-Alanine + 2-Oxoglutarate <=> Pyruvate + L-Glutamate (R00258, EC 2.6.1.2). Catalysed by alanine-synthesizing transaminase: RBRH_03675.
* 2-Oxoglutarate => Succinyl-CoA. 2-Oxoglutarate + CoA + NAD+ <=> Succinyl-CoA + CO2 + NADH + H+ (R08549, EC 1.2.1.105). Catalysed by 2-oxoglutarate dehydrogenase E1 component: RBRH_03624; dihydrolipoyl dehydrogenase: RBRH_03621, RBRH_03818; 2-oxoglutarate dehydrogenase E2 component (dihydrolipoamide succinyltransferase): RBRH_03623.
* 2-Oxoadipate => Glutaryl-CoA. 2-Oxoadipate + CoA + NAD+ <=> Glutaryl-CoA + CO2 + NADH + H+ (R01933, EC 1.2.1.-). Catalysed by dihydrolipoyl dehydrogenase: RBRH_03621, RBRH_03818; 2-oxoglutarate dehydrogenase E2 component (dihydrolipoamide succinyltransferase): RBRH_03623.
* Pyruvate => Acetyl-CoA. Pyruvate + CoA + NAD+ <=> Acetyl-CoA + CO2 + NADH + H+ (R00209, EC 1.2.1.104). Catalysed by pyruvate dehydrogenase E1 component: RBRH_03816; dihydrolipoyl dehydrogenase: RBRH_03621, RBRH_03818; pyruvate dehydrogenase E2 component (dihydrolipoyllysine-residue acetyltransferase): RBRH_03513, RBRH_03817.
* 3-Methyl-2-oxobutanoic acid => 2-Methylpropanoyl-CoA. 3-Methyl-2-oxobutanoic acid + CoA + NAD+ <=> 2-Methylpropanoyl-CoA + CO2 + NADH + H+ (R01210, EC 1.2.1.25). Catalysed by dihydrolipoyl dehydrogenase: RBRH_03621, RBRH_03818.
* 2-Oxobutanoate <=> (S)-2-Aminobutanoate. (S)-2-Aminobutanoate + 2-Oxoglutarate <=> 2-Oxobutanoate + L-Glutamate (R10991, EC 2.6.1.42). Catalysed by branched-chain amino acid aminotransferase: RBRH_01318.
* (S)-3-Methyl-2-oxopentanoic acid => (S)-2-Methylbutanoyl-CoA. (S)-3-Methyl-2-oxopentanoic acid + CoA + NAD+ <=> (S)-2-Methylbutanoyl-CoA + CO2 + NADH + H+ (R03171, EC 1.2.1.25). Catalysed by dihydrolipoyl dehydrogenase: RBRH_03621, RBRH_03818.
* alpha-Isopropylmalate => (2R,3S)-3-Isopropylmalate. (2R,3S)-3-Isopropylmalate <=> alpha-Isopropylmalate (R10170, EC 4.2.1.33). Catalysed by 3-isopropylmalate/(R)-2-methylmalate dehydratase large subunit: RBRH_00176; 3-isopropylmalate/(R)-2-methylmalate dehydratase small subunit: RBRH_00178.
* (2R,3S)-3-Isopropylmalate => 4-Methyl-2-oxopentanoate. (2R,3S)-3-Isopropylmalate + NAD+ <=> 4-Methyl-2-oxopentanoate + CO2 + NADH + H+ (R10052, EC 1.1.1.85). Catalysed by 3-isopropylmalate dehydrogenase: RBRH_00179.
* 4-Methyl-2-oxopentanoate <=> L-Leucine. L-Leucine + 2-Oxoglutarate <=> 4-Methyl-2-oxopentanoate + L-Glutamate (R01090, EC 2.6.1.42). Catalysed by branched-chain amino acid aminotransferase: RBRH_01318.
* 4-Methyl-2-oxopentanoate => 3-Methylbutanoyl-CoA. 4-Methyl-2-oxopentanoate + CoA + NAD+ <=> 3-Methylbutanoyl-CoA + CO2 + NADH + H+ (R01651, EC 1.2.1.25). Catalysed by dihydrolipoyl dehydrogenase: RBRH_03621, RBRH_03818.
* 2-(2'-Methylthio)ethylmalic acid <=> 3-(2'-Methylthio)ethylmalic acid (R08620, EC 4.2.1.170). Catalysed by 3-isopropylmalate/(R)-2-methylmalate dehydratase large subunit: RBRH_00176.
* Links 2-Oxo-5-methylthiopentanoic acid and Homomethionine. 2-Oxo-5-methylthiopentanoic acid + L-Amino acid <=> Homomethionine + 2-Oxo acid (R08622, EC 2.6.1.-). Catalysed by branched-chain amino acid aminotransferase: RBRH_01318.
* 2-(3'-Methylthio)propylmalic acid <=> 3-(3'-Methylthio)propylmalic acid (R08624, EC 4.2.1.170). Catalysed by 3-isopropylmalate/(R)-2-methylmalate dehydratase large subunit: RBRH_00176.
* Links 2-Oxo-6-methylthiohexanoic acid and Dihomomethionine. 2-Oxo-6-methylthiohexanoic acid + L-Amino acid <=> Dihomomethionine + 2-Oxo acid (R08626, EC 2.6.1.-). Catalysed by branched-chain amino acid aminotransferase: RBRH_01318.
* 2-(4'-Methylthio)butylmalic acid <=> 3-(4'-Methylthio)butylmalic acid (R08628, EC 4.2.1.170). Catalysed by 3-isopropylmalate/(R)-2-methylmalate dehydratase large subunit: RBRH_00176.
* 2-(5'-Methylthio)pentylmalic acid <=> 3-(5'-Methylthio)pentylmalic acid (R08634, EC 4.2.1.170). Catalysed by 3-isopropylmalate/(R)-2-methylmalate dehydratase large subunit: RBRH_00176.
* 2-(6'-Methylthio)hexylmalic acid <=> 3-(6'-Methylthio)hexylmalic acid (R08641, EC 4.2.1.170). Catalysed by 3-isopropylmalate/(R)-2-methylmalate dehydratase large subunit: RBRH_00176.
* 2-(7'-Methylthio)heptylmalic acid <=> 3-(7'-Methylthio)heptylmalic acid (R08645, EC 4.2.1.170). Catalysed by 3-isopropylmalate/(R)-2-methylmalate dehydratase large subunit: RBRH_00176.

This pathway is 2-Oxocarboxylic acid metabolism - Mycetohabitans rhizoxinica.
KEGG pathway brh01210
Class: Pathway map

[Modules complete in this genome]
* Valine/isoleucine biosynthesis, pyruvate => valine / 2-oxobutanoate => isoleucine (M00019)
* Ornithine biosynthesis, glutamate => ornithine (M00028)
* Citrate cycle, first carbon oxidation, oxaloacetate => 2-oxoglutarate (M00010)
* Citrate cycle, second carbon oxidation, 2-oxoglutarate => oxaloacetate (M00011)
* Leucine biosynthesis, 2-oxoisovalerate => 2-oxoisocaproate (M00432)
* Pyruvate oxidation, pyruvate => acetyl-CoA (M00307)
